Nicotinate and nicotinamide metabolism in an organism or community that the file does not name
Subsystem of Accumulibacter_sp__SK-11_SEED_model (sandialabs/RetSynth), a genome-scale metabolic model of an organism or community that the file does not name. It holds 8 reactions and 7 genes.
The model file names no subsystems; reactions are grouped by the subsystem or pathway that their identifiers have in BiGG, VMH, KEGG or MetaCyc, so a group may be only a fragment of its pathway.

1. quinolinate synthase, EC 2.5.1.72
   Iminoaspartate + Glycerone-phosphate => Quinolinate + H+ + 2 H2O + Phosphate  (cytosol_0)
   Genes: kb|g.215461.CDS.3484

2. Nicotinate-nucleotide:pyrophosphate phosphoribosyltransferase, EC 2.4.2.19
   Quinolinate + 2 H+ + PRPP => CO2 + Nicotinate ribonucleotide + PPi  (cytosol_0)
   Genes: kb|g.215461.CDS.347

3. ATP:nicotinamide-nucleotide adenylyltransferase, EC 2.7.7.1
   ATP + Nicotinate ribonucleotide <=> PPi + Deamido-NAD  (cytosol_0)
   Genes: kb|g.215461.CDS.3759

4. Nicotinate D-ribonucleotide phosphohydrolase, EC 3.1.3.5
   H2O + Nicotinate ribonucleotide => Nicotinate D-ribonucleoside + H+ + Phosphate  (cytosol_0)
   Genes: kb|g.215461.CDS.3402

5. Nicotinamide ribonucleotide phosphohydrolase, EC 3.1.3.5
   Nicotinamide ribonucleotide + H2O => H+ + Phosphate + N-Ribosylnicotinamide  (cytosol_0)
   Genes: kb|g.215461.CDS.3402

6. NADPH:NAD+ oxidoreductase (B-specific), EC 1.6.1.2
   NAD + NADPH <=> NADP + NADH  (cytosol_0)
   Genes: kb|g.215461.CDS.220 or kb|g.215461.CDS.78

7. ATP:NAD+ 2'-phosphotransferase, EC 2.7.1.23
   ATP + NAD <=> NADP + ADP  (cytosol_0)
   Genes: kb|g.215461.CDS.1194

8. Nicotinate D-ribonucleotide:pyrophosphate phosphoribosyltransferase, EC 2.4.2.11
   H+ + Niacin + PRPP => Nicotinate ribonucleotide + PPi  (cytosol_0)
   Genes: unknown gene